AGORA2 Bifidobacterium dentium ATCC 27678: Lysine metabolism
Organism: Bifidobacterium dentium ATCC 27678
10 reactions and 10 genes.

1. 4-hydroxy-tetrahydrodipicolinate synthase (4HTHDS)
   L-Aspartate 4-semialdehyde + Pyruvate <-> 4-hydroxy-tetrahydrodipicolinate + H2O + H+  (cytosol)
   Genes: 473819.7.1203.peg

2. 4-hydroxy-tetrahydrodipicolinate reductase (4HTHDR)
   4-hydroxy-tetrahydrodipicolinate + H+ + NADH <-> H2O + NAD+ + 2,3,4,5-Tetrahydrodipicolinate  (cytosol)
   Genes: 473819.7.1197.peg

3. tetrahydrodipicolinate succinylase (THDPS), EC 2.3.1.117
   H2O + Succinyl-CoA + 2,3,4,5-Tetrahydrodipicolinate -> CoA + N-Succinyl-2-L-amino-6-oxoheptanedioate  (cytosol)
   Genes: 473819.7.104.peg
   MetaNetX MNXR5036

4. succinyldiaminopimelate transaminase (SDPTA), EC 2.6.1.17
   2-Oxoglutarate + N-Succinyl-LL-2,6-diaminoheptanedioate <-> L-glutamate + N-Succinyl-2-L-amino-6-oxoheptanedioate  (cytosol)
   Genes: 473819.7.320_10.peg
   MetaNetX MNXR32377

5. N-acetyl-L,L-diaminopimelate deacetylase (DAPDA), EC 3.5.1.47
   H2O + N6-Acetyl-LL-2,6-diaminoheptanedioate <-> LL-2,6-Diaminoheptanedioate + Acetate  (cytosol)
   Genes: 473819.7.1318_17.peg
   MetaNetX MNXR6536

6. diaminopimelate epimerase (DAPE), EC 5.1.1.7
   LL-2,6-Diaminoheptanedioate <-> meso-2,6-Diaminoheptanedioate  (cytosol)
   Genes: 6666666.58910.peg.1346
   MetaNetX MNXR1432

7. diaminopimelate decarboxylase (DAPDC), EC 4.1.1.20
   meso-2,6-Diaminoheptanedioate + H+ -> CO2 + L-lysine  (cytosol)
   Genes: 473819.7.358_22.peg
   MetaNetX MNXR1430

8. dihydrodipicolinate synthase (DHDPS), EC 4.3.3.7
   L-Aspartate 4-semialdehyde + Pyruvate -> 2,3-Dihydrodipicolinate + 2 H2O + H+  (cytosol)
   Genes: 6666666.58910.peg.1227
   MetaNetX MNXR1557

9. dihydrodipicolinate reductase (NADPH) (DHDPRy), EC 1.3.1.26
   2,3-Dihydrodipicolinate + H+ + NADPH -> NADP+ + 2,3,4,5-Tetrahydrodipicolinate  (cytosol)
   Genes: 6666666.58910.peg.1221
   MetaNetX MNXR1556

10. succinyl-diaminopimelate desuccinylase (SDPDS), EC 3.5.1.18
   H2O + N-Succinyl-LL-2,6-diaminoheptanedioate -> LL-2,6-Diaminoheptanedioate + Succinate  (cytosol)
   Genes: 473819.7.385.peg
   MetaNetX MNXR4792